ijo1366_server (dmccloskey/thermodynamics): Lipopolysaccharide Biosynthesis / Recycling
Organism: Escherichia coli str. K-12 substr. MG1655
71 reactions and 56 genes.

1. Enterobacterial common antigen transferase (flippase, cytoplasm to periplasm) (ECAtpp)
   Undecaprenyl-diphospho N-acetylglucosamine-N-acetylmannosaminuronate-N-acetamido-4,6-dideoxy-D-galactose [cytosol] => Undecaprenyl-diphospho N-acetylglucosamine-N-acetylmannosaminuronate-N-acetamido-4,6-dideoxy-D-galactose [periplasm]
   Genes: wzxE

2. Enterobacterial common antigen polymerase (periplasm) (ECAP1pp)
   2 Undecaprenyl-diphospho N-acetylglucosamine-N-acetylmannosaminuronate-N-acetamido-4,6-dideoxy-D-galactose => Undecaprenyl diphosphate + (enterobacterial common antigen)x2 undecaprenyl-diphosphate + H+  (periplasm)
   Genes: wzyE and wzzE

3. Enterobacterial common antigen polymerase (periplasm) (ECAP2pp)
   (enterobacterial common antigen)x2 undecaprenyl-diphosphate + Undecaprenyl-diphospho N-acetylglucosamine-N-acetylmannosaminuronate-N-acetamido-4,6-dideoxy-D-galactose => (enterobacterial common antigen)x3 undecaprenyl-diphosphate + Undecaprenyl diphosphate + H+  (periplasm)
   Genes: wzyE and wzzE

4. Enterobacterial common antigen polymerase (periplasm) (ECAP3pp)
   (enterobacterial common antigen)x3 undecaprenyl-diphosphate + Undecaprenyl-diphospho N-acetylglucosamine-N-acetylmannosaminuronate-N-acetamido-4,6-dideoxy-D-galactose => Undecaprenyl diphosphate + H+ + (enterobacterial common antigen)x4 undecaprenyl-diphosphate  (periplasm)
   Genes: wzyE and wzzE

5. Enterobacterial common antigen (x4) O-antigen ligase (periplasm) (ECA4OALpp)
   core oligosaccharide lipid A + (enterobacterial common antigen)x4 undecaprenyl-diphosphate => (enterobacterial common antigen)x4 core oligosaccharide lipid A + Undecaprenyl diphosphate + H+  (periplasm)
   Genes: waaL

6. Enterobacterial common antigen (x4) core oligosaccharide lipid A transport via ABC system (periplasm to extracellular) (ECA4COLIPAabctex)
   (enterobacterial common antigen)x4 core oligosaccharide lipid A [periplasm] + H2O [cytosol] + ATP [cytosol] => H+ [cytosol] + (enterobacterial common antigen)x4 core oligosaccharide lipid A [extracellular space] + Phosphate [cytosol] + ADP [cytosol]
   Genes: lptA and lptB and lptC and lptF and lptG

7. Lipid A core kinase (periplasm) (COLIPAKpp)
   core oligosaccharide lipid A + Undecaprenyl diphosphate => core oligosaccharide lipid A diphosphate + Undecaprenyl phosphate  (periplasm)
   Genes: lpxT

8. Core oligosaccharide lipid A diphosphate transport via ABC system (periplasm to extracellular) (COLIPAPabctex)
   core oligosaccharide lipid A diphosphate [periplasm] + ATP [cytosol] + H2O [cytosol] => core oligosaccharide lipid A diphosphate [extracellular space] + H+ [cytosol] + Phosphate [cytosol] + ADP [cytosol]
   Genes: lptA and lptB and lptC and lptF and lptG

9. Undecaprenyl phosphate transport (cytoplasm to periplasm) (UDCPPtppi)
   Undecaprenyl phosphate [periplasm] => Undecaprenyl phosphate [cytosol]

10. Undecaprenyl phosphate-L-Ara4FN transferase (UPLA4FNT)
   Undecaprenyl phosphate + uridine 5''-diphospho-{beta}-4-deoxy-4-formamido-L-arabinose => undecaprenyl phosphate-4-amino-4-formyl-L-arabinose + UDP  (cytosol)
   Genes: arnC

11. Undecaprenyl phosphate-L-Ara4FN formylase (UPLA4FNF)
   undecaprenyl phosphate-4-amino-4-formyl-L-arabinose + H2O => Formate + undecaprenyl phosphate-4-amino-4-deoxy-L-arabinose  (cytosol)
   Genes: arnD

12. Transport (cytoplasm to periplasm) (ULA4Ntppi)
   undecaprenyl phosphate-4-amino-4-deoxy-L-arabinose [cytosol] => undecaprenyl phosphate-4-amino-4-deoxy-L-arabinose [periplasm]
   Genes: arnE and arnF

13. LA4NTpp
   core oligosaccharide lipid A + undecaprenyl phosphate-4-amino-4-deoxy-L-arabinose => Undecaprenyl phosphate + 4-Amino-4-deoxy-L-arabinose modified core oligosaccharide lipid A  (periplasm)
   Genes: arnT

14. Arabinose modified core oligosaccharide lipid A transport via ABC system (periplasm to extracellular) (ACOLIPAabctex)
   ATP [cytosol] + H2O [cytosol] + 4-Amino-4-deoxy-L-arabinose modified core oligosaccharide lipid A [periplasm] => ADP [cytosol] + H+ [cytosol] + 4-Amino-4-deoxy-L-arabinose modified core oligosaccharide lipid A [extracellular space] + Phosphate [cytosol]
   Genes: lptA and lptB and lptC and lptF and lptG

15. KDO(2)-lipid IV A transport via ABC system (periplasm to extracellular) (K2L4Aabctex)
   ATP [cytosol] + H2O [cytosol] + KDO(2)-lipid IV(A) [periplasm] => H+ [cytosol] + KDO(2)-lipid IV(A) [extracellular space] + Phosphate [cytosol] + ADP [cytosol]
   Genes: lptA and lptB and lptC and lptF and lptG

16. 3-deoxy -D-manno-octulosonic -acid 8-phosphate synthase (KDOPS), EC 2.5.1.55
   H2O + Phosphoenolpyruvate + D-Arabinose 5-phosphate => 3-Deoxy-D-manno-octulosonate 8-phosphate + Phosphate  (cytosol)
   Genes: kdsA

17. 3-deoxy-manno-octulosonate-8-phosphatase (KDOPP), EC 3.1.3.45
   H2O + 3-Deoxy-D-manno-octulosonate 8-phosphate => 3-Deoxy-D-manno-2-octulosonate + Phosphate  (cytosol)
   Genes: kdsC

18. 3-deoxy-manno-octulosonate cytidylyltransferase (KDOCT2), EC 2.7.7.38
   CTP + 3-Deoxy-D-manno-2-octulosonate => Diphosphate + CMP-3-deoxy-D-manno-octulosonate  (cytosol)
   Genes: kdsB

19. 3-deoxy-D-manno-octulosonic acid transferase (MOAT), EC 2.4.99.12
   2,3,2'3'-Tetrakis(beta-hydroxymyristoyl)-D-glucosaminyl-1,6-beta-D-glucosamine 1,4'-bisphosphate + CMP-3-deoxy-D-manno-octulosonate => H+ + KDO-lipid IV(A) + CMP  (cytosol)
   Genes: waaA

20. 3-deoxy-D-manno-octulosonic acid transferase (MOAT2), EC 2.4.99.13
   CMP-3-deoxy-D-manno-octulosonate + KDO-lipid IV(A) => H+ + KDO(2)-lipid IV(A) + CMP  (cytosol)
   Genes: waaA

21. Endotoxin Synthesis (lauroyl transferase) (EDTXS1), EC 2.3.1.241
   Dodecanoyl-ACP (n-C12:0ACP) + KDO(2)-lipid IV(A) => acyl carrier protein + KDO(2)-lipid IV(A) with laurate  (cytosol)
   Genes: lpxL

22. UDP-N-acetylglucosamine acyltransferase (UAGAAT), EC 2.3.1.129
   (R)-3-Hydroxytetradecanoyl-[acyl-carrier protein] + UDP-N-acetyl-D-glucosamine <=> UDP-3-O-(3-hydroxytetradecanoyl)-N-acetylglucosamine + acyl carrier protein  (cytosol)
   Genes: acpP and lpxA

23. UDP-3-O-acetylglucosamine deacetylase (UHGADA), EC 3.5.1.108
   UDP-3-O-(3-hydroxytetradecanoyl)-N-acetylglucosamine + H2O => UDP-3-O-(3-hydroxytetradecanoyl)-D-glucosamine + Acetate  (cytosol)
   Genes: lpxC

24. UDP-3-O-(3-hydroxymyristoyl)glucosamine acyltransferase (U23GAAT), EC 2.3.1.191
   (R)-3-Hydroxytetradecanoyl-[acyl-carrier protein] + UDP-3-O-(3-hydroxytetradecanoyl)-D-glucosamine => H+ + acyl carrier protein + UDP-2,3-bis(3-hydroxytetradecanoyl)glucosamine  (cytosol)
   Genes: lpxD

25. Lipid A disaccaride synthase (LPADSS), EC 2.4.1.182
   UDP-2,3-bis(3-hydroxytetradecanoyl)glucosamine + 2,3-Bis(3-hydroxytetradecanoyl)-beta-D-glucosaminyl 1-phosphate => H+ + UDP + Lipid A Disaccharide  (cytosol)
   Genes: lpxB

26. Tetraacyldisaccharide 4'kinase (TDSK), EC 2.7.1.130
   Lipid A Disaccharide + ATP => 2,3,2'3'-Tetrakis(beta-hydroxymyristoyl)-D-glucosaminyl-1,6-beta-D-glucosamine 1,4'-bisphosphate + H+ + ADP  (cytosol)
   Genes: lpxK

27. UDP-sugar hydrolase (USHD), EC 3.6.1.54
   UDP-2,3-bis(3-hydroxytetradecanoyl)glucosamine + H2O => 2 H+ + UMP + 2,3-Bis(3-hydroxytetradecanoyl)-beta-D-glucosaminyl 1-phosphate  (cytosol)
   Genes: lpxH

28. Endotoxin Synthesis (myristoyl transferase) (EDTXS2), EC 2.3.1.243
   KDO(2)-lipid IV(A) with laurate + Myristoyl-ACP (n-C14:0ACP) => KDO(2)-lipid (A) + acyl carrier protein  (cytosol)
   Genes: lpxM

29. Heptosyltransferase I (LPS core synthesis) (HEPT1), EC 2.4
   KDO(2)-lipid (A) + ADP-L-glycero-D-manno-heptose => H+ + heptosyl-kdo2-lipidA + ADP  (cytosol)
   Genes: waaC

30. Heptosyltransferase II (LPS core synthesis) (HEPT2), EC 2
   ADP-L-glycero-D-manno-heptose + heptosyl-kdo2-lipidA => H+ + heptosyl-heptosyl-kdo2-lipidA + ADP  (cytosol)
   Genes: waaF

31. LPS heptose kinase I (LPS core synthesis) (HEPK1)
   heptosyl-heptosyl-kdo2-lipidA + ATP => H+ + phospho-heptosyl-heptosyl-kdo2-lipidA + ADP  (cytosol)
   Genes: waaP

32. Heptosyltransferase III (LPS core synthesis) (HEPT3)
   phospho-heptosyl-heptosyl-kdo2-lipidA + ADP-L-glycero-D-manno-heptose => H+ + ADP + heptosyl-phospho-heptosyl-heptosyl-kdo2-lipidA  (cytosol)
   Genes: waaQ

33. LPS heptose kinase II (LPS core synthesis) (HEPK2)
   ATP + heptosyl-phospho-heptosyl-heptosyl-kdo2-lipidA => H+ + phospho-heptosyl-phospho-heptosyl-heptosyl-kdo2-lipidA + ADP  (cytosol)
   Genes: waaY

34. 3-deoxy-D-manno-octulosonic acid transferase III (LPS core biosynthesis) (MOAT3C)
   CMP-3-deoxy-D-manno-octulosonate + phospho-heptosyl-phospho-heptosyl-heptosyl-kdo2-lipidA => H+ + kdo-phospho-heptosyl-phospho-heptosyl-heptosyl-kdo2-lipidA + CMP  (cytosol)
   Genes: waaZ

35. Rhamnosyltransferase I (LPS core biosynthesis) (RHAT1)
   dTDP-L-rhamnose + kdo-phospho-heptosyl-phospho-heptosyl-heptosyl-kdo2-lipidA => H+ + inner core oligosaccharide lipid A (E coli) + dTDP  (cytosol)
   Genes: waaS

36. Glucosyltransferase I (LPS core synthesis) (GLCTR1)
   UDPglucose + inner core oligosaccharide lipid A (E coli) => glucosyl-inner core oligosaccharide lipid A + H+ + UDP  (cytosol)
   Genes: waaG

37. Galactosyltransferase I (LPS core synthesis) (GALT1)
   glucosyl-inner core oligosaccharide lipid A + UDPglucose => H+ + UDP + galactosyl-glucosyl-inner core oligosaccharide lipid A  (cytosol)
   Genes: waaB

38. Glucosyltransferase II (LPS core synthesis) (GLCTR2)
   galactosyl-glucosyl-inner core oligosaccharide lipid A + UDPglucose => H+ + UDP + glucosyl-galactosyl-glucosyl-inner core oligosaccharide lipid A  (cytosol)
   Genes: waaO

39. Glucosyltransferase III (LPS core synthesis) (GLCTR3)
   glucosyl-galactosyl-glucosyl-inner core oligosaccharide lipid A + UDPglucose => H+ + UDP + glucosyl-glucosyl-galactosyl-glucosyl-inner core oligosaccharide lipid A  (cytosol)
   Genes: waaJ

40. Heptosyltransferase IV (LPS core synthesis) (HEPT4), EC 2.4.1.56
   ADP-L-glycero-D-manno-heptose + glucosyl-glucosyl-galactosyl-glucosyl-inner core oligosaccharide lipid A => H+ + core oligosaccharide lipid A + ADP  (cytosol)
   Genes: waaU

41. Core oligosaccharide lipid A transport via ABC system (periplasm) (COLIPAabcpp)
   ATP [cytosol] + core oligosaccharide lipid A [cytosol] + H2O [cytosol] => H+ [cytosol] + core oligosaccharide lipid A [periplasm] + Phosphate [cytosol] + ADP [cytosol]
   Genes: msbA

42. Core oligosaccharide lipid A transport via ABC system (periplasm to extracellular) (COLIPAabctex)
   H2O [cytosol] + core oligosaccharide lipid A [periplasm] + ATP [cytosol] => H+ [cytosol] + core oligosaccharide lipid A [extracellular space] + Phosphate [cytosol] + ADP [cytosol]
   Genes: lptA and lptB and lptC and lptF and lptG

43. Core oligosaccharide lipid A:hexadecanoate transferase (n-C16:0) (extracellular membrane) (LIPAHT2ex)
   core oligosaccharide lipid A + Hexadecanoate (n-C16:0) + H+ => H2O + hepta-acylated core oligosaccharide lipid A (E. coli)  (extracellular space)
   Genes: pagP

44. O16 anitgen (x4) ligase (periplasm) (O16A4Lpp)
   core oligosaccharide lipid A + (O16 antigen)x4 undecaprenyl diphosphate => Undecaprenyl diphosphate + H+ + (O16 antigen)x4 core oligosaccharide lipid A  (periplasm)
   Genes: waaL

45. O16 antigen (x4) core oligosaccharide lipid A transport via ABC system (periplasm to extracellular) (O16A4COLIPAabctex)
   H2O [cytosol] + ATP [cytosol] + (O16 antigen)x4 core oligosaccharide lipid A [periplasm] => ADP [cytosol] + (O16 antigen)x4 core oligosaccharide lipid A [extracellular space] + H+ [cytosol] + Phosphate [cytosol]
   Genes: lptA and lptB and lptC and lptF and lptG

46. Lipid A transport via ABC system (periplasm) (LIPAabcpp)
   KDO(2)-lipid (A) [cytosol] + H2O [cytosol] + ATP [cytosol] => H+ [cytosol] + KDO(2)-lipid (A) [periplasm] + Phosphate [cytosol] + ADP [cytosol]
   Genes: msbA

47. Lipid A transport via ABC system (periplasm to extracellular) (LIPAabctex)
   KDO(2)-lipid (A) [periplasm] + H2O [cytosol] + ATP [cytosol] => H+ [cytosol] + Phosphate [cytosol] + ADP [cytosol] + KDO(2)-lipid (A) [extracellular space]
   Genes: lptA and lptB and lptC and lptF and lptG

48. Lipid A:hexadecanoate transferase (n-C16:0) (extracellular membrane) (LIPAHTex)
   Hexadecanoate (n-C16:0) + KDO(2)-lipid (A) + H+ => H2O + hepta-acylated KDO(2)-lipid (A)  (extracellular space)
   Genes: pagP

49. Phosphoethanolamine transferase (c-C16:1) (PETNT161pp)
   phosphatidylethanolamine (dihexadec-9enoyl, n-C16:1) + KDO(2)-lipid (A) => phosphoethanolamine KDO(2)-lipid (A) + 1,2-Diacyl-sn-glycerol (dihexadec-9-enoyl, n-C16:1)  (periplasm)
   Genes: eptB

50. Phosphoethanolamine lipid A transport via ABC system (periplasm to extracellular) (ENLIPAabctex)
   phosphoethanolamine KDO(2)-lipid (A) [periplasm] + H2O [cytosol] + ATP [cytosol] => H+ [cytosol] + Phosphate [cytosol] + phosphoethanolamine KDO(2)-lipid (A) [extracellular space] + ADP [cytosol]
   Genes: lptA and lptB and lptC and lptF and lptG

51. Phosphoethanolamine transferase (c-C16:1) (PETNT181pp)
   phosphatidylethanolamine (dioctadec-11-enoyl, n-C18:1) + KDO(2)-lipid (A) => phosphoethanolamine KDO(2)-lipid (A) + 1,2-Diacyl-sn-glycerol (dioctadec-11-enoyl, n-C18:1)  (periplasm)
   Genes: eptB

52. Endotoxin Synthesis (palmitoleoyl ACP) (EDTXS3)
   KDO(2)-lipid IV(A) + cis-hexadec-9-enoyl-[acyl-carrier protein] (n-C16:1) => acyl carrier protein + KDO(2)-lipid IV(A) with palmitoleoyl  (cytosol)
   Genes: lpxP

53. Endotoxin Synthesis (myristoyl transferase) (EDTXS4)
   KDO(2)-lipid IV(A) with palmitoleoyl + Myristoyl-ACP (n-C14:0ACP) => cold adapted KDO(2)-lipid (A) + acyl carrier protein  (cytosol)
   Genes: lpxM

54. Lipid (cold) A transport via ABC system (periplasm) (LIPACabcpp)
   cold adapted KDO(2)-lipid (A) [cytosol] + H2O [cytosol] + ATP [cytosol] => cold adapted KDO(2)-lipid (A) [periplasm] + H+ [cytosol] + Phosphate [cytosol] + ADP [cytosol]
   Genes: msbA

55. Cold lipid A transport via ABC system (periplasm to extracellular) (CLIPAabctex)
   ATP [cytosol] + cold adapted KDO(2)-lipid (A) [periplasm] + H2O [cytosol] => H+ [cytosol] + cold adapted KDO(2)-lipid (A) [extracellular space] + Phosphate [cytosol] + ADP [cytosol]
   Genes: lptA and lptB and lptC and lptF and lptG

56. Rhamanosyl-N-acetylglucosamyl-undecaprenyl diphosphate O-acetyltransferase (LPS O16 antigen biosynthesis) (O16AT)
   Acetyl-CoA + rhamanosyl-N-acetylglucosamyl-undecaprenyl diphosphate => O-acetyl-rhamanosyl-N-acetylglucosamyl-undecaprenyl diphosphate + CoA  (cytosol)
   Genes: wbbJ

57. Glucosyltransferase I (LPS O16 antigen biosynthesis) (O16GLCT1)
   O-acetyl-rhamanosyl-N-acetylglucosamyl-undecaprenyl diphosphate + UDPglucose => H+ + UDP + glucosyl-O-acetyl-rhamanosyl-N-acetylglucosamyl-undecaprenyl diphosphate  (cytosol)
   Genes: wbbK

58. Galactofuranosyltransferase (LPS O16 antigen biosynthesis) (O16GALFT)
   glucosyl-O-acetyl-rhamanosyl-N-acetylglucosamyl-undecaprenyl diphosphate + UDP-D-galacto-1,4-furanose => H+ + UDP + galactofuranosyl-glucosyl-O-acetyl-rhamanosyl-N-acetylglucosamyl-undecaprenyl diphosphate  (cytosol)
   Genes: wbbI

59. Glucosyltransferase II (LPS O16 antigen biosynthesis) (O16GLCT2)
   galactofuranosyl-glucosyl-O-acetyl-rhamanosyl-N-acetylglucosamyl-undecaprenyl diphosphate + UDPglucose => H+ + UDP + O16 antigen undecaprenyl diphosphate  (cytosol)

60. O16 antigen (flippase, cytoplasm to periplasm) (O16AUNDtpp)
   O16 antigen undecaprenyl diphosphate [cytosol] => O16 antigen undecaprenyl diphosphate [periplasm]
   Genes: rfbX

61. O16 antigen polymerase (periplasm) (O16AP1pp)
   2 O16 antigen undecaprenyl diphosphate => Undecaprenyl diphosphate + (O16 antigen)x2 undecaprenyl diphosphate + H+  (periplasm)
   Genes: wbbH and wzzB

62. O16 antigen polymerase (periplasm) (O16AP2pp)
   (O16 antigen)x2 undecaprenyl diphosphate + O16 antigen undecaprenyl diphosphate => Undecaprenyl diphosphate + (O16 antigen)x3 undecaprenyl diphosphate + H+  (periplasm)
   Genes: wbbH and wzzB

63. O16 antigen polymerase (periplasm) (O16AP3pp)
   (O16 antigen)x3 undecaprenyl diphosphate + O16 antigen undecaprenyl diphosphate => Undecaprenyl diphosphate + (O16 antigen)x4 undecaprenyl diphosphate + H+  (periplasm)
   Genes: wbbH and wzzB

64. Sedoheptulose 7-phosphate isomerase (S7PI), EC 5.3.1.28
   Sedoheptulose 7-phosphate => D-Glycero-D-manno-heptose 7-phosphate  (cytosol)
   Genes: gmhA

65. D-glycero-D-manno-heptose 7-phosphate kinase (GMHEPK)
   ATP + D-Glycero-D-manno-heptose 7-phosphate => ADP + D-Glycero-D-manno-heptose 1,7-bisphosphate + H+  (cytosol)
   Genes: hldE

66. D-glycero-D-manno-heptose 1,7-bisphosphate phosphatase (GMHEPPA)
   D-Glycero-D-manno-heptose 1,7-bisphosphate + H2O => D-Glycero-D-manno-heptose 1-phosphate + Phosphate  (cytosol)
   Genes: gmhB

67. D-glycero-D-manno-hepose 1-phosphate adenyltransferase (GMHEPAT), EC 2.7.7.70
   D-Glycero-D-manno-heptose 1-phosphate + H+ + ATP => ADP-D-glycero-D-manno-heptose + Diphosphate  (cytosol)
   Genes: hldE

68. ADP-D-glycero-D-manno-heptose epimerase (AGMHE), EC 5.1.3.20
   ADP-D-glycero-D-manno-heptose => ADP-L-glycero-D-manno-heptose  (cytosol)
   Genes: rfaD

69. UDP-glucuronate C-4'' decarboxylase (UDPGDC), EC 1.1.1.305
   NAD+ + UDP-D-glucuronate => NADH + UDP-4-keto-pyranose + CO2  (cytosol)
   Genes: arnA

70. UDP-4''-ketopentose:UDP-4-amino-4-deoxy-L-arabinose aminotransferase (UDPKAAT), EC 2.6.1.87
   L-Glutamate + UDP-4-keto-pyranose <=> 2-Oxoglutarate + uridine 5''-diphospho-{beta}-4-deoxy-4-amino-L-arabinose  (cytosol)
   Genes: arnB

71. UDP-L-Ara4N formyltransferase (ULA4NFT), EC 2.1.2.13
   10-Formyltetrahydrofolate + uridine 5''-diphospho-{beta}-4-deoxy-4-amino-L-arabinose => H+ + 5,6,7,8-Tetrahydrofolate + uridine 5''-diphospho-{beta}-4-deoxy-4-formamido-L-arabinose  (cytosol)
   Genes: arnA